One subsystem of metaCycRxns (SysBioChalmers/RAVEN), a genome-scale metabolic model of an organism or community that the file does not name: 5 reactions.

1. olivetol synthase (triketide synthase)
   Hexanoyl-CoA + 2 Malonyl-CoA + 2 H+ -> 2 CO2 + 2 CoA + 3,5-dioxodecanoyl-CoA
   Evidence: PMID 22802619, 19454282

2. RXN-13664
   3,5-dioxodecanoyl-CoA -> CoA + 4-hydroxy-6-pentyl-2-pyran-2-one + H+
   Evidence: PMID 22802619, 19454282

3. olivetol synthase (tetraketide synthase)
   3,5-dioxodecanoyl-CoA + Malonyl-CoA + H+ -> CO2 + CoA + 3,5,7-Trioxododecanoyl-CoA
   Evidence: PMID 19454282, 22802619

4. RXN-13666
   3,5,7-Trioxododecanoyl-CoA -> CO2 + CoA + 3,5-dihydroxyamylbenzene
   Evidence: PMID 22802619, 19454282

5. RXN-13665
   3,5,7-Trioxododecanoyl-CoA -> CoA + HTAL + H+
   Evidence: PMID 19454282, 22802619

Subsystem: olivetol biosynthesis